Organism: Saccharomyces cerevisiae S288C
Source: YMDB

## Proteins
Probable 1-acyl-sn-glycerol-3-phosphate acyltransferase (SLC1, YDL052C, P33333); Glycerol-3-phosphate O-acyltransferase 1 (GPT1, YBL011W, P32784); Glycerol-3-phosphate O-acyltransferase 2 (GPT2, YKR067W, P36148); Lysophospholipid acyltransferase (ALE1, YOR175C, Q08548); CDP-diacylglycerol--glycerol-3-phosphate 3-phosphatidyltransferase (PGS1, YCL004W, P25578); Phosphatidate cytidylyltransferase (CDS1, YBR029C, P38221); Cardiolipin synthase (CRD1, YDL142C, Q07560); Lipase 5 (TGL5, YOR081C, Q12043); Lipase 4 (TGL4, YKR089C, P36165); Phosphatidylglycerophosphatase GEP4, mitochondrial (GEP4, YHR100C, P38812); Taz1p (N1NWI7); Cld1p (N1P9W4); Mitochondrial distribution and morphology protein 35 (MDM35, YKL053C-A, O60200); Mitochondrial distribution and morphology protein 10 (MDM10, YAL010C, P18409); Maintenance of mitochondrial morphology protein 1 (MMM1, YLL006W, P41800); Mitochondrial distribution and morphology protein 34 (MDM34, YGL219C, P53083); Phosphatidate cytidylyltransferase, mitochondrial (TAM41, YGR046W, P53230); Protein UPS1, mitochondrial (UPS1, YLR193C, Q05776); Lysophosphatidic acid:oleoyl-CoA acyltransferase 1 (LOA1, YPR139C, Q06508); Mitochondrial distribution and morphology protein 12 (MDM12, YOL009C, Q92328)

## Metabolites
Coenzyme A; Glycerol 3-phosphate; Pyrophosphate; LPA(16:0/0:0); Cytidine triphosphate; Palmityl-CoA; Dihydroxyacetone phosphate; Cytidine monophosphate; NADPH; NADP; hexadec-2-enoyl-CoA; palmitoyl-CoA; hydron; water; phosphate; PA(16:0/16:1(9Z)); CL(14:1(11Z)/14:1(11Z)/16:1(11Z)/18:1(11Z)); 1-MLCL(0:0/16:0/16:0/16:0); 2-MLCL(16:0/16:0/16:0/0:0); CDP-DG(14:1(11Z)/14:1(11Z)); CDP-DG(16:1(11Z)/18:1(11Z)); PA(14:1(11Z)/14:1(11Z)); PGP(16:0/16:0); PG(16:0/16:0); Glycerone phosphate

## Reactions of these enzymes among the pathway's metabolites
1. PA(14:1(11Z)/14:1(11Z)) + Hydrogen Ion + Cytidine triphosphate => Pyrophosphate + CDP-DG(14:1(11Z)/14:1(11Z)); enzyme: Phosphatidate cytidylyltransferase (CDS1), Phosphatidate cytidylyltransferase, mitochondrial (TAM41)
2. CDP-DG(14:1(11Z)/14:1(11Z)) + Glycerol 3-phosphate => PGP(16:0/16:0) + Hydrogen Ion + Cytidine monophosphate; enzyme: CDP-diacylglycerol--glycerol-3-phosphate 3-phosphatidyltransferase (PGS1)
3. PGP(16:0/16:0) + water => phosphate + PG(16:0/16:0); enzyme: Phosphatidylglycerophosphatase GEP4, mitochondrial (GEP4)
4. PG(16:0/16:0) + CDP-DG(16:1(11Z)/18:1(11Z)) => Cytidine monophosphate + Hydrogen Ion + CL(14:1(11Z)/14:1(11Z)/16:1(11Z)/18:1(11Z)); enzyme: Cardiolipin synthase (CRD1)
5. CL(14:1(11Z)/14:1(11Z)/16:1(11Z)/18:1(11Z)) => 1-MLCL(0:0/16:0/16:0/16:0); enzyme: Cld1p (N1P9W4)
6. 2-MLCL(16:0/16:0/16:0/0:0) => CL(14:1(11Z)/14:1(11Z)/16:1(11Z)/18:1(11Z)); enzyme: Taz1p (N1NWI7)

Pathway: Cardiolipin Biosynthesis CL(14:1(11Z)/14:1(11Z)/16:1(11Z)/18:1(11Z)) (PW009409)